Pathway: Biosynthesis of secondary metabolites - Mucilaginibacter rubeus (part 2 of 3)
KEGG pathway mrub01110
Organism: Mucilaginibacter rubeus (Prokaryotes > Bacteria > Bacteroidota > Mucilaginibacter)
Derived from the reference map by orthology, which does not show that the pathway is active here.

Pantothenate biosynthesis, valine/L-aspartate => pantothenate (module M00119, partly present):
(2) 3-Methyl-2-oxobutanoic acid <=> 2-Dehydropantoate. 5,10-Methylenetetrahydrofolate + 3-Methyl-2-oxobutanoic acid + H2O <=> Tetrahydrofolate + 2-Dehydropantoate (R01226, EC 2.1.2.11). Catalysed by 3-methyl-2-oxobutanoate hydroxymethyltransferase: panB (DEO27_030415).
(3) 2-Dehydropantoate <=> (R)-Pantoate. Reaction R02472. No gene is listed for this step.
(4) New starting compound: L-Aspartate <=> beta-Alanine. L-Aspartate <=> beta-Alanine + CO2 (R00489, EC 4.1.1.11). Catalysed by aspartate 1-decarboxylase: DEO27_023005.
(5) (R)-Pantoate + beta-Alanine <=> Pantothenate. ATP + (R)-Pantoate + beta-Alanine <=> AMP + Diphosphate + Pantothenate (R02473, EC 6.3.2.1). Catalysed by pantoate--beta-alanine ligase: DEO27_023010.

Ornithine-ammonia cycle (module M00978, partly present):
(1) Ammonia <=> L-Glutamine. ATP + L-Glutamate + Ammonia <=> ADP + Orthophosphate + L-Glutamine (R00253, EC 6.3.1.2). Catalysed by glutamine synthetase: DEO27_004125, DEO27_005025, DEO27_005045.
(2) L-Glutamine <=> Carbamoyl phosphate. 2 ATP + L-Glutamine + HCO3- + H2O <=> 2 ADP + Orthophosphate + L-Glutamate + Carbamoyl phosphate (R00575, EC 6.3.5.5). Catalysed by carbamoyl-phosphate synthase large subunit: DEO27_002625, carB (DEO27_022995); carbamoyl-phosphate synthase small subunit: carA (DEO27_030420).
(3) Carbamoyl phosphate <=> L-Citrulline. Reaction R01398. No gene is listed for this step.
(4) L-Citrulline <=> N-(L-Arginino)succinate. ATP + L-Citrulline + L-Aspartate <=> AMP + Diphosphate + N-(L-Arginino)succinate (R01954, EC 6.3.4.5). Catalysed by argininosuccinate synthase: argG (DEO27_007550).
(5) N-(L-Arginino)succinate <=> L-Arginine. N-(L-Arginino)succinate <=> Fumarate + L-Arginine (R01086, EC 4.3.2.1). Catalysed by argininosuccinate lyase: argH (DEO27_000805).
(6) L-Arginine <=> CO2 + Ammonia. Reaction R13308. No gene is listed for this step.

Phenylalanine biosynthesis, chorismate => phenylpyruvate => phenylalanine (module M00024, partly present):
(1) Chorismate <=> Prephenate (R01715, EC 5.4.99.5). Catalysed by chorismate mutase: DEO27_011100.
(2) Prephenate <=> Phenylpyruvate. Prephenate <=> Phenylpyruvate + H2O + CO2 (R01373, EC 4.2.1.51). Catalysed by prephenate dehydratase: DEO27_011095.
(3) Phenylpyruvate <=> L-Phenylalanine. L-Phenylalanine + 2-Oxoglutarate <=> Phenylpyruvate + L-Glutamate (R00694, EC 2.6.1.1, 2.6.1.9). Catalysed by aspartate aminotransferase: DEO27_004900, DEO27_011160, DEO27_027505; histidinol-phosphate aminotransferase: DEO27_007230, hisC.

Zeaxanthin biosynthesis, lycopene => beta-carotene => zeaxanthin (module M01045, partly present):
(1) Lycopene <=> gamma-Carotene. Reaction R05341. No gene is listed for this step.
(2) gamma-Carotene <=> beta-Carotene. Reaction R03824. No gene is listed for this step.
(3) beta-Carotene <=> beta-Cryptoxanthin. beta-Carotene + 2 Reduced ferredoxin + H+ + Oxygen <=> beta-Cryptoxanthin + 2 Oxidized ferredoxin + H2O (R07558, EC 1.14.15.24). Catalysed by beta-carotene 3-hydroxylase: DEO27_021535, DEO27_023120.
(4) beta-Cryptoxanthin <=> Zeaxanthin. beta-Cryptoxanthin + 2 Reduced ferredoxin + H+ + Oxygen <=> Zeaxanthin + 2 Oxidized ferredoxin + H2O (R07559, EC 1.14.15.24). Catalysed by beta-carotene 3-hydroxylase: DEO27_021535, DEO27_023120.

Further reactions:
* Delta7-Avenasterol <=> 5-Dehydroavenasterol. Delta7-Avenasterol + 2 Ferrocytochrome b5 + Oxygen + 2 H+ <=> 5-Dehydroavenasterol + 2 Ferricytochrome b5 + 2 H2O (R07486, EC 1.14.19.20). Catalysed by Delta7-sterol 5-desaturase: DEO27_020705.
* Episterol <=> 5-Dehydroepisterol. Episterol + 2 Ferrocytochrome b5 + Oxygen + 2 H+ <=> 5-Dehydroepisterol + 2 Ferricytochrome b5 + 2 H2O (R07491, EC 1.14.19.20). Catalysed by Delta7-sterol 5-desaturase: DEO27_020705.
* 3-Oxo-OPC8-CoA <=> OPC6-CoA. OPC6-CoA + Acetyl-CoA <=> CoA + 3-Oxo-OPC8-CoA (R07891, EC 2.3.1.16). Catalysed by acetyl-CoA acyltransferase: DEO27_003215.
* 3-Oxo-OPC6-CoA <=> OPC4-CoA. OPC4-CoA + Acetyl-CoA <=> CoA + 3-Oxo-OPC6-CoA (R07895, EC 2.3.1.16). Catalysed by acetyl-CoA acyltransferase: DEO27_003215.
* 3-Oxo-OPC4-CoA <=> (+)-7-Isojasmonic acid CoA. (+)-7-Isojasmonic acid CoA + Acetyl-CoA <=> CoA + 3-Oxo-OPC4-CoA (R07899, EC 2.3.1.16). Catalysed by acetyl-CoA acyltransferase: DEO27_003215.
* Acetyl-CoA <=> Acetoacetyl-CoA. 2 Acetyl-CoA <=> CoA + Acetoacetyl-CoA (R00238, EC 2.3.1.16, 2.3.1.9). Catalysed by acetyl-CoA C-acetyltransferase: DEO27_013690; acetyl-CoA acyltransferase: DEO27_003215.
* trans-Anhydromevalonate 5-phosphate <=> Isopentenyl phosphate. trans-Anhydromevalonate 5-phosphate <=> Isopentenyl phosphate + CO2 (R12895, EC 4.1.1.126). Catalysed by flavin prenyltransferase: DEO27_010290.
* 2-Phosphoglycolate <=> Glycolate. 2-Phosphoglycolate + H2O <=> Glycolate + Orthophosphate (R01334, EC 3.1.3.18). Catalysed by phosphoglycolate phosphatase: DEO27_007320, DEO27_009670.
* Hydrogen peroxide <=> Oxygen. 2 Hydrogen peroxide <=> Oxygen + 2 H2O (R00009, EC 1.11.1.6). Catalysed by catalase: DEO27_008005, DEO27_022690.
* Glycine <=> L-Serine. 5,10-Methylenetetrahydrofolate + Glycine + H2O <=> Tetrahydrofolate + L-Serine (R00945, EC 2.1.2.1). Catalysed by glycine hydroxymethyltransferase: DEO27_020315.
* Glycine <=> Ammonia. Glycine + Tetrahydrofolate + NAD+ <=> 5,10-Methylenetetrahydrofolate + Ammonia + CO2 + NADH + H+ (R01221, EC 1.4.1.27). Catalysed by glycine cleavage system P protein (glycine dehydrogenase): gcvP (DEO27_001040); dihydrolipoyl dehydrogenase: lpdA (DEO27_004100), lpdA (DEO27_023130); glycine cleavage system T protein (aminomethyltransferase): gcvT (DEO27_025900); glycine cleavage system H protein: gcvH (DEO27_026015).
* Demethylmenaquinol <=> Menaquinol. Demethylmenaquinol + S-Adenosyl-L-methionine <=> Menaquinol + S-Adenosyl-L-homocysteine (R09736, EC 2.1.1.163). Catalysed by demethylmenaquinone methyltransferase / 2-methoxy-6-polyprenyl-1,4-benzoquinol methylase: ubiE (DEO27_018465).
* 4-Hydroxybenzoate + all-trans-Polyprenyl diphosphate <=> 4-Hydroxy-3-polyprenylbenzoate. all-trans-Polyprenyl diphosphate + 4-Hydroxybenzoate <=> 4-Hydroxy-3-polyprenylbenzoate + Diphosphate (R05000, EC 2.5.1.39). Catalysed by 4-hydroxybenzoate polyprenyltransferase: DEO27_018495.
* 4-Hydroxy-3-polyprenylbenzoate <=> 2-Polyprenylphenol. 2-Polyprenylphenol + CO2 <=> 4-Hydroxy-3-polyprenylbenzoate (R04985, EC 4.1.1.98). Catalysed by 4-hydroxy-3-polyprenylbenzoate decarboxylase: DEO27_019225; flavin prenyltransferase: DEO27_010290.
* 2-Methoxy-6-all-trans-polyprenyl-1,4-benzoquinol <=> 5-Methoxy-2-methyl-3-(all-trans-polyprenyl)benzene-1,4-diol. S-Adenosyl-L-methionine + 2-Methoxy-6-all-trans-polyprenyl-1,4-benzoquinol <=> S-Adenosyl-L-homocysteine + 5-Methoxy-2-methyl-3-(all-trans-polyprenyl)benzene-1,4-diol (R09737, EC 2.1.1.201). Catalysed by demethylmenaquinone methyltransferase / 2-methoxy-6-polyprenyl-1,4-benzoquinol methylase: ubiE.
* D-Fructose 6-phosphate <=> D-Mannose 6-phosphate. D-Mannose 6-phosphate <=> D-Fructose 6-phosphate (R00772, EC 5.3.1.8). Catalysed by mannose-6-phosphate isomerase: DEO27_001805.
* D-Mannose 6-phosphate <=> D-Mannose 1-phosphate (R01818, EC 5.4.2.8). Catalysed by phosphomannomutase: glmM (DEO27_007415).
* D-Mannose 1-phosphate <=> GDP-mannose. GTP + D-Mannose 1-phosphate <=> Diphosphate + GDP-mannose (R00885, EC 2.7.7.13). Catalysed by mannose-1-phosphate guanylyltransferase: DEO27_009505, DEO27_012805.
* L-Galactose <=> L-Galactono-1,4-lactone. L-Galactose + NAD+ <=> L-Galactono-1,4-lactone + NADH + H+ (R07675, EC 1.1.1.122). Catalysed by D-threo-aldose 1-dehydrogenase: DEO27_011280.
* Uroporphyrinogen III <=> Precorrin 2. 2 S-Adenosyl-L-methionine + Uroporphyrinogen III <=> 2 S-Adenosyl-L-homocysteine + Precorrin 2 (R03194, EC 2.1.1.107). Catalysed by uroporphyrin-III C-methyltransferase: cobA (DEO27_010845), cobA (DEO27_012180).
* Indoleglycerol phosphate <=> Indole. Indoleglycerol phosphate <=> Indole + D-Glyceraldehyde 3-phosphate (R02340, EC 4.2.1.20). Catalysed by tryptophan synthase alpha chain: DEO27_004010; tryptophan synthase beta chain: DEO27_004000.
* L-Methionine <=> S-Adenosyl-L-methionine. Orthophosphate + Diphosphate + S-Adenosyl-L-methionine <=> ATP + L-Methionine + H2O (R00177, EC 2.5.1.6). Catalysed by S-adenosylmethionine synthetase: DEO27_001500.
* Acetyl-CoA + Oxaloacetate <=> Citrate. Citrate + CoA <=> Acetyl-CoA + H2O + Oxaloacetate (R00351, EC 2.3.3.1, 2.3.3.5). Catalysed by citrate synthase: DEO27_005525; 2-methylcitrate synthase: prpC (DEO27_015905).
* Citrate <=> cis-Aconitate. Citrate <=> cis-Aconitate + H2O (R01325, EC 4.2.1.3). Catalysed by aconitate hydratase: DEO27_020495.
* cis-Aconitate <=> Isocitrate. Isocitrate <=> cis-Aconitate + H2O (R01900, EC 4.2.1.3). Catalysed by aconitate hydratase: DEO27_020495.
* alpha-Carotene <=> Zeinoxanthin. alpha-Carotene + 2 Reduced ferredoxin + H+ + Oxygen <=> Zeinoxanthin + 2 Oxidized ferredoxin + H2O (R07530, EC 1.14.15.24). Catalysed by beta-carotene 3-hydroxylase: DEO27_021535, DEO27_023120.
* L-Arogenate <=> L-Phenylalanine. L-Arogenate <=> L-Phenylalanine + H2O + CO2 (R00691, EC 4.2.1.51). Catalysed by prephenate dehydratase: DEO27_011095.
* L-Histidine => Hercynine. L-Histidine + 3 S-Adenosyl-L-methionine + H+ <=> Hercynine + 3 S-Adenosyl-L-homocysteine (R01169, EC 2.1.1.44). Catalysed by L-histidine Nalpha-methyltransferase: DEO27_024390.
* trans,trans-Farnesyl diphosphate <=> di-trans,poly-cis-Undecaprenyl diphosphate. trans,trans-Farnesyl diphosphate + 8 Isopentenyl diphosphate <=> di-trans,poly-cis-Undecaprenyl diphosphate + 8 Diphosphate (R06447, EC 2.5.1.31). Catalysed by undecaprenyl diphosphate synthase: DEO27_018415.
* trans,trans-Farnesyl diphosphate <=> all-trans-Octaprenyl diphosphate. trans,trans-Farnesyl diphosphate + 5 Isopentenyl diphosphate <=> all-trans-Octaprenyl diphosphate + 5 Diphosphate (R09248, EC 2.5.1.90). Catalysed by octaprenyl-diphosphate synthase: DEO27_020720.
* Acyl-carrier protein + Malonyl-CoA <=> Malonyl-[acyl-carrier protein]. Malonyl-CoA + Acyl-carrier protein <=> CoA + Malonyl-[acyl-carrier protein] (R01626, EC 2.3.1.39). Catalysed by [acyl-carrier-protein] S-malonyltransferase: fabD (DEO27_028775).
* Acetyl-CoA <=> Malonyl-CoA. ATP + Acetyl-CoA + HCO3- <=> ADP + Orthophosphate + Malonyl-CoA (R00742, EC 6.4.1.2). Catalysed by acetyl-CoA carboxylase, biotin carboxylase subunit: accC (DEO27_026635); acetyl-CoA carboxylase carboxyl transferase subunit alpha: DEO27_019870; acetyl-CoA carboxylase carboxyl transferase subunit beta: DEO27_007125; acetyl-CoA carboxylase biotin carboxyl carrier protein: accB (DEO27_026640).
* Acetaldehyde <=> Acetate. Acetaldehyde + NAD+ + H2O <=> Acetate + NADH + H+ (R00710, EC 1.2.1.3). Catalysed by aldehyde dehydrogenase (NAD+): DEO27_017195.
* Acetate <=> Acetyl-CoA. ATP + Acetate + CoA <=> AMP + Diphosphate + Acetyl-CoA (R00235, EC 6.2.1.1). Catalysed by acetyl-CoA synthetase: acs (DEO27_023435).
* Propanoyl-CoA + Acetyl-CoA <=> 2-Methylacetoacetyl-CoA. Propanoyl-CoA + Acetyl-CoA <=> CoA + 2-Methylacetoacetyl-CoA (R00927, EC 2.3.1.16). Catalysed by acetyl-CoA acyltransferase: DEO27_003215.
* cis-beta-D-Glucosyl-2-hydroxycinnamate <=> cis-2-Hydroxycinnamate. cis-beta-D-Glucosyl-2-hydroxycinnamate + H2O <=> cis-2-Hydroxycinnamate + D-Glucose (R04998, EC 3.2.1.21). Catalysed by beta-glucosidase: DEO27_005170, DEO27_007165, DEO27_007400, DEO27_015990, DEO27_016145, bglX (DEO27_017895), DEO27_028825, DEO27_028830; beta-glucosidase: DEO27_009605.
* Acetaldehyde <=> Acetate. Acetaldehyde + NADP+ + H2O <=> Acetate + NADPH + H+ (R00711, EC 1.2.1.-). Catalysed by aldehyde dehydrogenase: DEO27_012760.
* Malonyl-CoA <=> Dodecanoyl-[acyl-carrier protein]. Malonyl-CoA + Acetyl-CoA <=> Dodecanoyl-[acyl-carrier protein] (R11671). Catalysed by 3-oxoacyl-[acyl-carrier protein] reductase: DEO27_011965, DEO27_016920, DEO27_017090, DEO27_021550, DEO27_022860, DEO27_022865, fabG (DEO27_024680), DEO27_024905, fabG (DEO27_030235); enoyl-[acyl-carrier protein] reductase I: DEO27_000150; [acyl-carrier-protein] S-malonyltransferase: fabD.
* L-Aspartate <=> Oxaloacetate. L-Aspartate + 2-Oxoglutarate <=> Oxaloacetate + L-Glutamate (R00355, EC 2.6.1.1). Catalysed by aspartate aminotransferase: DEO27_004900, DEO27_011160, DEO27_027505.
* Pyruvate <=> Phosphoenolpyruvate. ATP + Pyruvate + H2O <=> AMP + Phosphoenolpyruvate + Orthophosphate (R00199, EC 2.7.9.2). Catalysed by pyruvate, water dikinase: ppsA (DEO27_012360).
* Pyruvate <=> Phosphoenolpyruvate. ATP + Pyruvate <=> ADP + Phosphoenolpyruvate (R00200, EC 2.7.1.40). Catalysed by pyruvate kinase: pyk (DEO27_026585).
* Pyruvate <=> Acetyl-CoA. Pyruvate + CoA + NAD+ <=> Acetyl-CoA + CO2 + NADH + H+ (R00209, EC 1.2.1.104). Catalysed by pyruvate dehydrogenase E1 component subunit alpha: pdhA (DEO27_028510); pyruvate dehydrogenase E1 component subunit beta: DEO27_026280; dihydrolipoyl dehydrogenase: lpdA; pyruvate dehydrogenase E2 component (dihydrolipoyllysine-residue acetyltransferase): DEO27_028515.
* 4-Coumarate <=> 4-Hydroxystyrene. 4-Coumarate <=> 4-Hydroxystyrene + CO2 (R02952, EC 4.1.1.102). Catalysed by flavin prenyltransferase: DEO27_010290.
* Sinapyl alcohol <=> Syringyl lignin (R03919, EC 1.11.1.21). Catalysed by catalase-peroxidase: katG (DEO27_000675).
* Dopamine <=> 3,4-Dihydroxyphenylacetaldehyde. Dopamine + H2O + Oxygen <=> 3,4-Dihydroxyphenylacetaldehyde + Ammonia + Hydrogen peroxide (R04300, EC 1.4.3.4). Catalysed by monoamine oxidase: DEO27_006450, DEO27_007225.
* L-Tyrosine <=> 3-(4-Hydroxyphenyl)pyruvate. L-Tyrosine + 2-Oxoglutarate <=> 3-(4-Hydroxyphenyl)pyruvate + L-Glutamate (R00734, EC 2.6.1.1, 2.6.1.9). Catalysed by aspartate aminotransferase: DEO27_004900, DEO27_011160, DEO27_027505; histidinol-phosphate aminotransferase: DEO27_007230, hisC.
* Coniferyl alcohol <=> Guaiacyl lignin (R02596, EC 1.11.1.21). Catalysed by catalase-peroxidase: katG.
* 4-Coumaryl alcohol <=> p-Hydroxyphenyl lignin (R04007, EC 1.11.1.21). Catalysed by catalase-peroxidase: katG.
* Dimethylallyl diphosphate <=> tRNA containing 6-isopentenyladenosine. Dimethylallyl diphosphate + tRNA adenine <=> Diphosphate + tRNA containing 6-isopentenyladenosine (R01122, EC 2.5.1.75). Catalysed by tRNA dimethylallyltransferase: miaA (DEO27_018715).
* Dimethylallyl diphosphate <=> 1-Hydroxy-2-methyl-2-butenyl 4-diphosphate. Dimethylallyl diphosphate + 2 Oxidized ferredoxin + H2O <=> 1-Hydroxy-2-methyl-2-butenyl 4-diphosphate + 2 Reduced ferredoxin + 2 H+ (R08210, EC 1.17.7.4). Catalysed by 4-hydroxy-3-methylbut-2-en-1-yl diphosphate reductase: DEO27_031190.
* Chorismate <=> 3-[(1-Carboxyvinyl)oxy]benzoate. Chorismate <=> 3-[(1-Carboxyvinyl)oxy]benzoate + H2O (R10666, EC 4.2.1.151). Catalysed by chorismate dehydratase: DEO27_010030.
* 3-[(1-Carboxyvinyl)oxy]benzoate <=> 6-Amino-6-deoxyfutalosine. S-Adenosyl-L-methionine + 3-[(1-Carboxyvinyl)oxy]benzoate + H2O <=> 6-Amino-6-deoxyfutalosine + L-Methionine + HCO3- (R10667, EC 2.5.1.120). Catalysed by aminodeoxyfutalosine synthase: mqnE (DEO27_010040).
* Dehypoxanthine futalosine <=> Cyclic dehypoxanthine futalosine. Dehypoxanthine futalosine + S-Adenosyl-L-methionine <=> Cyclic dehypoxanthine futalosine + 5'-Deoxyadenosine + L-Methionine (R08588, EC 1.21.98.1). Catalysed by cyclic dehypoxanthinyl futalosine synthase: mqnC (DEO27_006825).
* Cyclic dehypoxanthine futalosine <=> 1,4-Dihydroxy-6-naphthoate. Cyclic dehypoxanthine futalosine <=> 1,4-Dihydroxy-6-naphthoate + Glycerone (R08589, EC 4.1.99.29). Catalysed by 5,8-dihydroxy-2-naphthoate synthase: DEO27_028795.
* Menaquinone <=> Menaquinol. Menaquinone + H+ + NADH <=> Menaquinol + NAD+ (R02964, EC 1.6.5.2). Catalysed by NAD(P)H dehydrogenase (quinone): DEO27_021725; NAD(P)H dehydrogenase (quinone): DEO27_024475.
* 6-Amino-6-deoxyfutalosine <=> Futalosine. 6-Amino-6-deoxyfutalosine + H2O <=> Futalosine + Ammonia (R10695, EC 3.5.4.40). Catalysed by aminodeoxyfutalosine deaminase: DEO27_020295.
* Futalosine <=> Dehypoxanthine futalosine. Futalosine + H2O <=> Dehypoxanthine futalosine + Hypoxanthine (R08587, EC 3.2.2.26). Catalysed by futalosine hydrolase: mqnB (DEO27_028790).
* Phylloquinol <=> Phylloquinone. Phylloquinone + NADH + H+ <=> Phylloquinol + NAD+ (R03816, EC 1.6.5.2). Catalysed by NAD(P)H dehydrogenase (quinone): DEO27_021725; NAD(P)H dehydrogenase (quinone): DEO27_024475.
* L-Valine <=> 3-Methyl-2-oxobutanoic acid. L-Valine + H2O + NAD+ <=> 3-Methyl-2-oxobutanoic acid + Ammonia + NADH + H+ (R01434, EC 1.4.1.9). Catalysed by leucine dehydrogenase: DEO27_017990.
* L-Isoleucine <=> (S)-3-Methyl-2-oxopentanoic acid. L-Isoleucine + NAD+ + H2O <=> (S)-3-Methyl-2-oxopentanoic acid + Ammonia + NADH + H+ (R02196, EC 1.4.1.9). Catalysed by leucine dehydrogenase: DEO27_017990.
* 2-Oxoglutarate <=> Succinyl-CoA. 2-Oxoglutarate + CoA + NAD+ <=> Succinyl-CoA + CO2 + NADH + H+ (R08549, EC 1.2.1.105). Catalysed by 2-oxoglutarate dehydrogenase E1 component: DEO27_029610; dihydrolipoyl dehydrogenase: lpdA; 2-oxoglutarate dehydrogenase E2 component (dihydrolipoamide succinyltransferase): DEO27_012590, odhB (DEO27_029605).
* L-Glutamate <=> 2-Oxoglutarate. 2 L-Glutamate + NADP+ <=> L-Glutamine + 2-Oxoglutarate + NADPH + H+ (R00114, EC 1.4.1.13). Catalysed by glutamate synthase (NADPH) large chain: gltB (DEO27_013805); glutamate synthase (NADPH) small chain: DEO27_013810.
* L-Glutamate <=> L-Glutamyl 5-phosphate. ATP + L-Glutamate <=> ADP + L-Glutamyl 5-phosphate (R00239, EC 2.7.2.11). Catalysed by glutamate 5-kinase: proB (DEO27_010865).
* L-Glutamate <=> N-Acetyl-L-glutamate. Acetyl-CoA + L-Glutamate <=> CoA + N-Acetyl-L-glutamate (R00259, EC 2.3.1.1). Catalysed by amino-acid N-acetyltransferase: DEO27_027625.
* N-Acetyl-L-glutamate <=> N-Acetyl-L-glutamate 5-phosphate. ATP + N-Acetyl-L-glutamate <=> ADP + N-Acetyl-L-glutamate 5-phosphate (R02649, EC 2.7.2.8). Catalysed by acetylglutamate kinase: argB (DEO27_007510).
* Uroporphyrinogen I <=> Coproporphyrinogen I. Uroporphyrinogen I <=> Coproporphyrinogen I + 4 CO2 (R04972, EC 4.1.1.37). Catalysed by uroporphyrinogen decarboxylase: hemE.
* Protoporphyrin <=> Magnesium protoporphyrin. ATP + Protoporphyrin + Magnesium cation + H2O <=> ADP + Orthophosphate + Magnesium protoporphyrin + 2 H+ (R03877, EC 6.6.1.1). Catalysed by magnesium chelatase subunit I: DEO27_022240.
* Heme <=> Heme O. Heme + H2O + trans,trans-Farnesyl diphosphate <=> Heme O + Diphosphate (R07411, EC 2.5.1.141). Catalysed by heme o synthase: cyoE (DEO27_029555).
* Heme O <=> Heme A. Heme O + H2O + 2 Acceptor <=> Heme A + 2 Reduced acceptor (R07412, EC 1.17.99.9). Catalysed by heme a synthase: DEO27_029550.
* 3-Phospho-D-glycerate <=> 3-Phospho-D-glyceroyl phosphate. ATP + 3-Phospho-D-glycerate <=> ADP + 3-Phospho-D-glyceroyl phosphate (R01512, EC 2.7.2.3). Catalysed by phosphoglycerate kinase: DEO27_019360.
* 3-Phospho-D-glycerate <=> 3-Phosphonooxypyruvate. 3-Phospho-D-glycerate + NAD+ <=> 3-Phosphonooxypyruvate + NADH + H+ (R01513, EC 1.1.1.95). Catalysed by D-3-phosphoglycerate dehydrogenase / 2-oxoglutarate reductase: DEO27_012660, DEO27_021760, DEO27_028590.
* L-Serine <=> Pyruvate. L-Serine <=> Pyruvate + Ammonia (R00220, EC 4.3.1.17, 4.3.1.19). Catalysed by L-serine dehydratase: DEO27_022405; threonine dehydratase: ilvA (DEO27_019505).
* O-Phospho-L-serine <=> 3-Phosphonooxypyruvate. O-Phospho-L-serine + 2-Oxoglutarate <=> 3-Phosphonooxypyruvate + L-Glutamate (R04173, EC 2.6.1.52). Catalysed by phosphoserine aminotransferase: serC (DEO27_012665).
* L-Serine <=> L-Cysteine. L-Serine + Hydrogen sulfide <=> L-Cysteine + H2O (R00891, EC 4.2.1.22). Catalysed by cystathionine beta-synthase: DEO27_005630.
* L-Serine <=> L-Cystathionine. L-Serine + L-Homocysteine <=> L-Cystathionine + H2O (R01290, EC 4.2.1.22). Catalysed by cystathionine beta-synthase: DEO27_005630.
* L-Cystathionine <=> L-Cysteine. L-Cystathionine + H2O <=> L-Cysteine + Ammonia + 2-Oxobutanoate (R01001, EC 4.4.1.1). Catalysed by cystathionine gamma-lyase: DEO27_002035.
* L-Homocysteine <=> L-Methionine. 5-Methyltetrahydrofolate + L-Homocysteine <=> Tetrahydrofolate + L-Methionine (R00946, EC 2.1.1.13). Catalysed by 5-methyltetrahydrofolate--homocysteine methyltransferase: metH (DEO27_024340).
* 2-(2'-Methylthio)ethylmalic acid <=> 3-(2'-Methylthio)ethylmalic acid (R08620, EC 4.2.1.170). Catalysed by 3-isopropylmalate/(R)-2-methylmalate dehydratase large subunit: leuC.
* 2-Oxo-5-methylthiopentanoic acid <=> Homomethionine. 2-Oxo-5-methylthiopentanoic acid + L-Amino acid <=> Homomethionine + 2-Oxo acid (R08622, EC 2.6.1.-). Catalysed by branched-chain amino acid aminotransferase: DEO27_018235, DEO27_021745.
* L-Homocysteine <=> L-Methionine. 5-Methyltetrahydropteroyltri-L-glutamate + L-Homocysteine <=> Tetrahydropteroyltri-L-glutamate + L-Methionine (R04405, EC 2.1.1.14). Catalysed by 5-methyltetrahydropteroyltriglutamate--homocysteine methyltransferase: metE (DEO27_015925).
* 2-Phospho-D-glycerate <=> Phosphoenolpyruvate. 2-Phospho-D-glycerate <=> Phosphoenolpyruvate + H2O (R00658, EC 4.2.1.11). Catalysed by enolase 1/2/3: DEO27_030265.
* 2-Phospho-D-glycerate <=> 3-Phospho-D-glycerate (R01518, EC 5.4.2.11, 5.4.2.12). Catalysed by 2,3-bisphosphoglycerate-dependent phosphoglycerate mutase: gpmA (DEO27_010075); 2,3-bisphosphoglycerate-independent phosphoglycerate mutase: DEO27_018270.
* Ammonia <=> L-Glutamine. L-Glutamine + H2O <=> L-Glutamate + Ammonia (R00256, EC 3.5.1.2, 6.3.5.5). Catalysed by carbamoyl-phosphate synthase large subunit: DEO27_002625, carB; carbamoyl-phosphate synthase small subunit: carA; phosphoribosylformylglycinamidine synthase subunit PurQ / glutaminase: purQ (DEO27_020410).
* L-Proline <=> (S)-1-Pyrroline-5-carboxylate. L-Proline + NAD+ <=> (S)-1-Pyrroline-5-carboxylate + NADH + H+ (R01248, EC 1.5.1.2). Catalysed by pyrroline-5-carboxylate reductase: proC (DEO27_007505).
* L-Proline <=> (S)-1-Pyrroline-5-carboxylate. L-Proline + NADP+ <=> (S)-1-Pyrroline-5-carboxylate + NADPH + H+ (R01251, EC 1.5.1.2). Catalysed by pyrroline-5-carboxylate reductase: proC.
* L-Proline <=> (S)-1-Pyrroline-5-carboxylate. L-Proline + Quinone <=> (S)-1-Pyrroline-5-carboxylate + Hydroquinone (R01253, EC 1.5.5.2). Catalysed by proline dehydrogenase: DEO27_011070.
* ATP + Glycerol <=> ADP + sn-Glycerol 3-phosphate (R00847, EC 2.7.1.30). Catalysed by glycerol kinase: glpK (DEO27_013175).
* Links D-Glyceraldehyde and D-Glycerate. D-Glyceraldehyde + NAD+ + H2O <=> D-Glycerate + NADH + H+ (R01752, EC 1.2.1.3). Catalysed by aldehyde dehydrogenase (NAD+): DEO27_017195.
* CDP-diacylglycerol <=> Phosphatidylserine. CDP-diacylglycerol + L-Serine <=> CMP + Phosphatidylserine (R01800, EC 2.7.8.8). Catalysed by CDP-diacylglycerol---serine O-phosphatidyltransferase: pssA (DEO27_005370).
* Phosphatidate <=> CDP-diacylglycerol. CTP + Phosphatidate <=> Diphosphate + CDP-diacylglycerol (R01799, EC 2.7.7.41). Catalysed by phosphatidate cytidylyltransferase: DEO27_027210.
* Phosphatidate <=> 1-Acyl-sn-glycerol 3-phosphate. Phosphatidate + CoA <=> 1-Acyl-sn-glycerol 3-phosphate + Acyl-CoA (R02241, EC 2.3.1.51). Catalysed by 1-acyl-sn-glycerol-3-phosphate acyltransferase: DEO27_001365.
* Phosphatidylcholine <=> 1,2-Diacyl-sn-glycerol. Phosphatidylcholine + H2O <=> 1,2-Diacyl-sn-glycerol + Choline phosphate (R01312, EC 3.1.4.3). Catalysed by phospholipase C: DEO27_029680.
* Phosphatidylethanolamine <=> 1,2-Diacyl-sn-glycerol. Phosphatidylethanolamine + H2O <=> 1,2-Diacyl-sn-glycerol + Ethanolamine phosphate (R02052, EC 3.1.4.3). Catalysed by phospholipase C: DEO27_029680.
* ADP <=> ATP. ATP + NDP <=> ADP + Nucleoside triphosphate (R00331, EC 2.7.4.6). Catalysed by nucleoside-diphosphate kinase: DEO27_022625.
* L-Glutamate 5-semialdehyde <=> L-Glutamyl 5-phosphate. L-Glutamate 5-semialdehyde + Orthophosphate + NADP+ <=> L-Glutamyl 5-phosphate + NADPH + H+ (R03313, EC 1.2.1.41). Catalysed by glutamate-5-semialdehyde dehydrogenase: DEO27_010870.
* N-Acetyl-L-glutamate 5-semialdehyde <=> N-Acetyl-L-glutamate 5-phosphate. N-Acetyl-L-glutamate 5-semialdehyde + Orthophosphate + NADP+ <=> N-Acetyl-L-glutamate 5-phosphate + NADPH + H+ (R03443, EC 1.2.1.38). Catalysed by N-acetyl-gamma-glutamyl-phosphate reductase: DEO27_007540.
* sn-Glycerol 3-phosphate <=> Glycerone phosphate. sn-Glycerol 3-phosphate + NAD+ <=> Glycerone phosphate + NADH + H+ (R00842, EC 1.1.1.94). Catalysed by glycerol-3-phosphate dehydrogenase (NAD(P)+): DEO27_029200.
* sn-Glycerol 3-phosphate <=> Glycerone phosphate. sn-Glycerol 3-phosphate + NADP+ <=> Glycerone phosphate + NADPH + H+ (R00844, EC 1.1.1.94). Catalysed by glycerol-3-phosphate dehydrogenase (NAD(P)+): DEO27_029200.
* sn-Glycerol 3-phosphate <=> Glycerone phosphate. sn-Glycerol 3-phosphate + FAD <=> Glycerone phosphate + FADH2 (R00848, EC 1.1.5.3). Catalysed by glycerol-3-phosphate dehydrogenase: DEO27_013170.
* sn-Glycerol 3-phosphate <=> 1-Acyl-sn-glycerol 3-phosphate. Acyl phosphate + sn-Glycerol 3-phosphate <=> 1-Acyl-sn-glycerol 3-phosphate + Orthophosphate (R12241, EC 2.3.1.275). Catalysed by acyl phosphate:glycerol-3-phosphate acyltransferase: plsY (DEO27_018255).
* D-Ribulose 5-phosphate <=> D-Xylulose 5-phosphate (R01529, EC 5.1.3.1). Catalysed by ribulose-phosphate 3-epimerase: DEO27_012670.
* 2-Polyprenyl-6-methoxy-1,4-benzoquinone <=> 2-Polyprenyl-3-methyl-6-methoxy-1,4-benzoquinone. 2-Polyprenyl-6-methoxy-1,4-benzoquinone + S-Adenosyl-L-methionine <=> 2-Polyprenyl-3-methyl-6-methoxy-1,4-benzoquinone + S-Adenosyl-L-homocysteine (R08774). Catalysed by demethylmenaquinone methyltransferase / 2-methoxy-6-polyprenyl-1,4-benzoquinol methylase: ubiE.
